AGORA2 Staphylococcus aureus PPUKM 377 2009: Ubiquinone and other terpenoid-quinone biosynthesis
Organism: Staphylococcus aureus PPUKM 377 2009
23 reactions and 12 genes.

reaction | equation | compartment | EC | gene rule | PMID
Hydroxybenzoate octaprenyltransferase | 4-hydroxybenzoate + all-trans-Octaprenyl diphosphate => 3-Octaprenyl-4-hydroxybenzoate + Diphosphate | cytosol | 2.5.1.39 | - | -
Octaprenyl-hydroxybenzoate decarboxylase | 3-Octaprenyl-4-hydroxybenzoate + H+ => 2-Octaprenylphenol + CO2 | cytosol | 4.1.1.- | - | -
2-Octaprenylphenol hydroxylase (anaerobic) | 2-Octaprenylphenol + 2 ATP + 3 H2O + NAD+ => 2-Octaprenyl-6-hydroxyphenol + 2 ADP + 3 H+ + NADH + 2 phosphate | cytosol | - | - | -
2-octaprenyl-6-hydroxyphenol methylase | 2-Octaprenyl-6-hydroxyphenol + S-Adenosyl-L-methionine => 2-Octaprenyl-6-methoxyphenol + S-Adenosyl-L-homocysteine + H+ | cytosol | 2.1.1.222, 2.1.1.64 | - | -
2-octaprenyl-6-methoxyphenol hydroxylase (anaerobic) | 2-Octaprenyl-6-methoxyphenol + 2 ATP + 3 H2O + NAD+ => 2-Octaprenyl-6-methoxy-1,4-benzoquinol + 2 ADP + 3 H+ + NADH + 2 phosphate | cytosol | 1.14.13.- | - | -
2-Octaprenyl-6-methoxy-benzoquinol methylase | 2-Octaprenyl-6-methoxy-1,4-benzoquinol + S-Adenosyl-L-methionine => 2-Octaprenyl-3-methyl-6-methoxy- 1,4-benzoquinol + S-Adenosyl-L-homocysteine + H+ | cytosol | 2.1.1.201 | - | -
2-Octaprenyl-3-methyl-6-methoxy-1,4-benzoquinol hydroxylase (anaerobic) | 2-Octaprenyl-3-methyl-6-methoxy- 1,4-benzoquinol + 2 ATP + 3 H2O + NAD+ => 2-Octaprenyl-3-methyl-5-hydroxy-6-methoxy-1,4-benzoquinol + 2 ADP + 3 H+ + NADH + 2 phosphate | cytosol | 1.14.13.- | - | -
3-Dimethylubiquinonol 3-methyltransferase | 2-Octaprenyl-3-methyl-5-hydroxy-6-methoxy-1,4-benzoquinol + S-Adenosyl-L-methionine => S-Adenosyl-L-homocysteine + H+ + Ubiquinol-8 | cytosol | 2.1.1.64 | - | -
S-adenosylmethione,2-demthylmenaquinone methyltransferase (menaquinone 7) | S-Adenosyl-L-homocysteine + Menaquinol 7 + NADP+ => 2-Demethylmenaquinone 7 + S-Adenosyl-L-methionine + NADPH | cytosol | - | - | -
1,4-dihydroxy-2-naphthoate polyprenyltransferase | 2-Demethylmenaquinone 7 + CO2 + NADH + Diphosphate => 1,4-Dihydroxy-2-naphthoate + all-trans-Heptaprenyl diphosphate + NAD+ | cytosol | 2.5.1.74 | - | -
1,4-dihydroxy-2-naphthoate octaprenyltransferase | 1,4-Dihydroxy-2-naphthoate + all-trans-Octaprenyl diphosphate => 2-Demethylmenaquinone 8 + CO2 + H+ + Diphosphate | cytosol | - | 1235277.3.989.peg | -
S-adenosylmethione:2-demthylmenaquinone methyltransferase (menaquinone 8) | 2-Demethylmenaquinone 8 + S-Adenosyl-L-methionine <=> S-Adenosyl-L-homocysteine + H+ + Menaquinone 8 | cytosol | - | 1235277.3.254.peg or 1235277.3.1447.peg | -
1,4-dihydroxy-2-naphthoate octaprenyltransferase | 1,4-Dihydroxy-2-naphthoate + H+ + all-trans-Octaprenyl diphosphate => 2-Demethylmenaquinol 8 + CO2 + Diphosphate | cytosol | 2.5.1.74 | - | -
2 succinyl 6 hydroxy 2 4 cyclohexadiene 1 carboxylate synthase | 2-Oxoglutarate + H+ + Isochorismate <=> 2-Succinyl-6-hydroxy-2,4-cyclohexadiene-1-carboxylate + CO2 + Pyruvate | cytosol | 4.2.99.20, 2.2.1.9 | - | -
O-succinylbenzoate-CoA synthase | 2-Succinyl-6-hydroxy-2,4-cyclohexadiene-1-carboxylate => H2O + o-Succinylbenzoate | cytosol | 4.2.1.- | 1235277.3.1779.peg | -
o-succinylbenzoate-CoA ligase | ATP + CoA + o-Succinylbenzoate => AMP + Diphosphate + O-Succinylbenzoyl-CoA | cytosol | 6.2.1.26 | 1235277.3.1780.peg | -
1,4-dihydroxy-2-naphthoyl-CoA synthase | H+ + O-Succinylbenzoyl-CoA => 1,4-Dihydroxy-2-naphthoyl-CoA + H2O | cytosol | - | C768_RS0104805 | -
1,4-dihydroxy-2-naphthoyl-CoA hydrolase | 1,4-Dihydroxy-2-naphthoyl-CoA + H2O => CoA + 1,4-Dihydroxy-2-naphthoate + H+ | cytosol | - | 1235277.3.888.peg | -
naphthoate synthase | O-Succinylbenzoyl-CoA => CoA + 1,4-Dihydroxy-2-naphthoate | cytosol | 4.1.3.36 | 1235277.3.993.peg | -
4-hydroxybenzoate:pyruvate ligase, reversible | 4-hydroxybenzoate + Pyruvate <=> chorismate | cytosol | - | - | -
isochorismate synthase | chorismate <=> Isochorismate | cytosol | 5.4.99.6 | 1235277.3.990.peg | -
2-succinyl-5-enolpyruvyl-6-hydroxy-3-cyclohexene-1-carboxylic-acid synthase | 2-Oxoglutarate + H+ + Isochorismate => 2-Succinyl-5-enolpyruvyl-6-hydroxy-3-cyclohexene-1-carboxylate + CO2 | cytosol | 2.2.1.9 | 1235277.3.991.peg | -
2-succinyl-6-hydroxy-2,4-cyclohexadiene-1-carboxylate synthase | 2-Succinyl-5-enolpyruvyl-6-hydroxy-3-cyclohexene-1-carboxylate => 2-Succinyl-6-hydroxy-2,4-cyclohexadiene-1-carboxylate + Pyruvate | cytosol | 4.2.99.20 | 1235277.3.992.peg or 1235277.3.1298.peg | -